# Bacterial secretion system - Helicobacter cinaedi CCUG 18818 = ATCC BAA-847
KEGG pathway hcb03070
Organism: Helicobacter cinaedi CCUG 18818 = ATCC BAA-847 (Prokaryotes > Bacteria > Campylobacterota > Helicobacter)
Projected from a reference pathway through KEGG orthologs, so not all of it need apply to this organism.
Class: Environmental Information Processing > Membrane transport

[Genes]
- tolC (HCBAA847_0628): outer membrane efflux protein [K12340]
- HCBAA847_2115: outer membrane efflux protein [K12340]
- HCBAA847_2364: conserved hypothetical protein [K02453]
- HCBAA847_2362: putative type II secretion system protein [K02455]
- gspE (HCBAA847_2363): conserved hypothetical protein [K02454; EC 7.4.2.8]
- secD (HCBAA847_0711): preprotein translocase subunit [K03072]
- secF (HCBAA847_0712): preprotein translocase subunit [K03074]
- secE (HCBAA847_1739): preprotein translocase subunit [K03073]
- secG (HCBAA847_1329): preprotein translocase subunit [K03075]
- secY (HCBAA847_0610): preprotein translocase subunit [K03076]
- yajC (HCBAA847_0710): preprotein translocase subunit [K03210]
- HCBAA847_1197: conserved hypothetical protein [K03217]
- secA (HCBAA847_0577): preprotein translocase subunit [K03070; EC 7.4.2.8]
- ftsY (HCBAA847_0349): signal recognition particle-docking GTPase [K03110]
- ffh (HCBAA847_0181): signal recognition particle protein [K03106; EC 3.6.5.4]
- HCBAA847_2147: hypothetical protein [K03116]
- HCBAA847_1338: sec-independent translocase [K03117]
- tatC (HCBAA847_1339): sec-independent protein secretion pathway component [K03118]
- HCBAA847_1436: hypothetical protein [K11904]
- HCBAA847_1440: hypothetical protein [K11904]
- HCBAA847_1443: conserved hypothetical protein [K11904]
- HCBAA847_1455: hypothetical protein [K11904]
- HCBAA847_1463: hypothetical protein [K11904]
- HCBAA847_1467: conserved hypothetical protein [K11904]
- HCBAA847_1468: conserved hypothetical protein [K11904]
- HCBAA847_1474: hypothetical protein [K11904]
- HCBAA847_1485: hypothetical protein [K11904]
- HCBAA847_1490: hypothetical protein [K11904]
- HCBAA847_1497: truncated hypothetical protein [K11904]
- HCBAA847_1516: hypothetical protein [K11904]
- HCBAA847_1529: truncated hypothetical protein [K11904]
- hcp (HCBAA847_1435): secreted protein [K11903]
- HCBAA847_1600: type VI secretion lipoprotein [K11906]
- HCBAA847_1434: conserved hypothetical protein [K11891]
- HCBAA847_1602: type IV / VI secretion system protein [K11892]
